Amino acid metabolism: Valine, Leucine and Isoleucine biosynthesis in an organism or community that the file does not name
Subsystem of SRR9275136.asm1 (Gibbons-Lab/2021_microbiome_course_data), a genome-scale metabolic model of an organism or community that the file does not name. It holds 3 reactions and 3 genes.
The model file names no subsystems; reactions are grouped by the subsystem or pathway that their identifiers have in BiGG, VMH, KEGG or MetaCyc, so a group may be only a fragment of its pathway.

reaction | equation | compartment | EC | gene rule | PMID
ACLSb: Acetolactate synthase (step 2) | 2-(alpha-Hydroxyethyl)thiamine diphosphate + Pyruvate -> (S)-2-Acetolactate + Thiamine diphosphate | cytosol | - | k141_46_232 or k141_46_233 | -
KARI_1: Ketol-acid reductoisomerase | (S)-2-Aceto-2-hydroxybutanoate -> (R)-3-Hydroxy-3-methyl-2-oxopentanoate | cytosol | - | k141_46_91 | -
KARI_23dhmp_1: Ketol-acid reductoisomerase, (R)-2,3-Dihydroxy-3-methylpentanoate forming | (R)-3-Hydroxy-3-methyl-2-oxopentanoate + H+ + NADPH -> (R)-2,3-Dihydroxy-3-methylpentanoate + NADP+ | cytosol | - | k141_46_91 | -

Genes: k141_46_232, k141_46_233, k141_46_91